Pathway: Homologous recombination - Parageobacillus thermoglucosidasius DSM 2542
KEGG pathway ptl03440
Organism: Parageobacillus thermoglucosidasius DSM 2542 (Prokaryotes > Bacteria > Bacilli > Parageobacillus)
Genes are placed on KEGG's reference pathway by orthology. The organism may not use every step.
Class: Genetic Information Processing > Replication and repair

Genes
AOT13_09330: polynucleotide phosphorylase [K00962; EC 2.7.7.8]
AOT13_03185: replicative DNA helicase [K02314; EC 5.6.2.3]
AOT13_16885: DNA primase [K02316; EC 2.7.7.101]
AOT13_18100: DNA polymerase I [K02335; EC 2.7.7.7]
dnaE (AOT13_18170): DNA polymerase III [K02337; EC 2.7.7.7]
AOT13_03065: DNA polymerase III subunit beta [K02338; EC 2.7.7.7]
AOT13_17035: DNA polymerase III subunit delta [K02340; EC 2.7.7.7]
AOT13_02890: DNA polymerase III subunit delta' [K02341; EC 2.7.7.7]
AOT13_02955: DNA polymerase III subunit gamma/tau [K02343; EC 2.7.7.7]
AOT13_11835: DNA topoisomerase III [K03169; EC 5.6.2.1]
AOT13_06910: chromosome segregation protein SMC [K03546]
AOT13_17385: ATP-dependent DNA helicase RuvB [K03551; EC 5.6.2.4]
AOT13_17255: hypothetical protein [K03581; EC 3.1.11.5]
AOT13_15805: ATP-dependent DNA helicase [K03654; EC 5.6.2.4]
AOT13_03285: transcriptional regulator [K03655; EC 5.6.2.4]
AOT13_08905: ATP-dependent DNA helicase RecG [K03655; EC 5.6.2.4]
AOT13_04135: helicase [K03657; EC 5.6.2.4]
AOT13_04785: ATP-dependent DNA helicase PcrA [K03657; EC 5.6.2.4]
AOT13_09935: hypothetical protein [K03657; EC 5.6.2.4]
polC (AOT13_09275): DNA polymerase III [K03763; EC 2.7.7.7]
AOT13_08835: primosomal protein N' [K04066; EC 5.6.2.4]
AOT13_17340: single-stranded-DNA-specific exonuclease RecJ [K07462; EC 3.1.-.-]
AOT13_06900: ATP-dependent helicase [K16898; EC 5.6.2.4, 3.1.-.-]
AOT13_06895: ATP-dependent helicase [K16899; EC 5.6.2.4, 3.1.-.-]
